Vitamin B2 metabolism in Escherichia coli MP021552 11
Subsystem of AGORA2 Escherichia coli MP021552 11, a genome-scale metabolic model of Escherichia coli MP021552 11, version 2.01. It holds 15 reactions and 19 genes.

- D-ribulose 5-phosphate(2-) => 3,4-dihydroxy-2-butanone 4-phosphate + Formate + proton in the cytosol. 3,4-Dihydroxy-2-butanone-4-phosphate synthase (EC 4.1.99.12), encoded by 1116134.3.3694_6.peg.
- 4-(1-D-Ribitylamino)-5-aminouracil + 3,4-dihydroxy-2-butanone 4-phosphate => 6,7-Dimethyl-8-(1-D-ribityl)lumazine + 2 Water + hydrogenphosphate in the cytosol. riboflavin synthase (EC 2.5.1.9), encoded by 1116134.3.823_8.peg.
- 2 6,7-Dimethyl-8-(1-D-ribityl)lumazine => 4-(1-D-Ribitylamino)-5-aminouracil + Riboflavin in the cytosol. riboflavin synthase (EC 2.5.1.9), encoded by 1116134.3.2258_10.peg.
- ATP + Riboflavin => ADP + FMN + proton in the cytosol. Riboflavin Kinase (EC 2.7.1.26), encoded by 1116134.3.445_19_17.peg.
- FMN + Water => hydrogenphosphate + Riboflavin in the cytosol. Acid Phosphatase (FMN) (EC 3.1.3.2), encoded by WP_000114234.1.
- ATP + FMN + proton => Flavin adenine dinucleotide oxidized + Diphosphate in the cytosol. FMN Adenylyltransferase (EC 2.7.7.2), encoded by 1116134.3.445_19_17.peg.
- FMN + proton + Nicotinamide adenine dinucleotide - reduced => Reduced FMN + Nicotinamide adenine dinucleotide in the cytosol. FMN reductase (EC 1.5.1.29), encoded by WP_001028095.1 or ECMP02155211_RS07050.
- 2,5-Diamino-6-(ribosylamino)-4-(3H)-pyrimidinone 5-phosphate + Water + proton => 5-Amino-6-(5-phosphoribosylamino)uracil + Ammonium in the cytosol. diaminohydroxyphosphoribosylaminopryrimidine deaminase (25drapp) (EC 3.5.4.26), encoded by 1116134.3.822_2_5.peg.
- 5-Amino-6-(5-phosphoribosylamino)uracil + proton + Nicotinamide adenine dinucleotide phosphate - reduced => 5-Amino-6-(5-phosphoribitylamino)uracil + Nicotinamide adenine dinucleotide phosphate in the cytosol. 5-amino-6-(5-phosphoribosylamino)uracil reductase (EC 1.1.1.193), encoded by 1116134.3.822_2_5.peg.
- 5-Amino-6-(5-phosphoribitylamino)uracil + Water => 4-(1-D-Ribitylamino)-5-aminouracil + hydrogenphosphate in the cytosol. pyrimidine phosphatase (EC 3.1.3.-), encoded by WP_001299673.1.
- 4 Fe2+ + 4 proton + O2 => 4 Fe3+ + 2 Water in the cytosol. Ferroxidase (EC 1.16.3.1), encoded by ECMP02155211_RS06310.
- GTP + 3 Water => 2,5-Diamino-6-hydroxy-4-(5-phosphoribosylamino)-pyrimidine + Formate + 2 proton + Diphosphate in the cytosol. GTP cyclohydrolase II (EC 3.5.4.25), encoded by 1116134.3.1817.peg.
- 2,5-Diamino-6-hydroxy-4-(5-phosphoribosylamino)-pyrimidine + Water + proton => 5-Amino-6-(5-phosphoribosylamino)uracil + Ammonium in the cytosol. diaminohydroxyphosphoribosylaminopyrimidine deaminase (EC 3.5.4.26), encoded by (ECMP02155211_RS04190 and ECMP02155211_RS04190) or (ECMP02155211_RS18030 or WP_001299798.1).
- ATP + GTP => AMP + Guanosine 3-diphosphate 5-triphosphate + proton in the cytosol. GTP diphosphokinase (EC 2.7.6.5), encoded by ECMP02155211_RS17485 or ECMP02155211_RS21995 or WP_000226815.1.
- Water + NMN => hydrogenphosphate + N-Ribosylnicotinamide in the cytosol. 5-Nucleotidase (dTMP) (EC 3.1.3.35, 3.1.3.5, 3.1.3.89), encoded by ECMP02155211_RS04525 or ECMP02155211_RS23835.

Genes: WP_000114234.1, 1116134.3.822_2_5.peg, 1116134.3.3694_6.peg, ECMP02155211_RS04190, ECMP02155211_RS18030, WP_001299798.1, ECMP02155211_RS06310, 1116134.3.445_19_17.peg, WP_001028095.1, ECMP02155211_RS07050, 1116134.3.1817.peg, ECMP02155211_RS17485, ECMP02155211_RS21995, WP_000226815.1, ECMP02155211_RS04525, ECMP02155211_RS23835, WP_001299673.1, 1116134.3.823_8.peg, 1116134.3.2258_10.peg